Mycolic acid biosynthesis - Lysobacter enzymogenes C3
KEGG pathway lez00074
Organism: Lysobacter enzymogenes C3 (Prokaryotes > Bacteria > other Gammaproteobacteria > Lysobacter)
Genes are placed on KEGG's reference pathway by orthology. The organism may not use every step.
Class: Metabolism > Lipid metabolism

Mycolic acids are alpha-alkyl, beta-hydroxy long-chain fatty acids, which are essential components of the cell walls of mycobacteria and related bacteria such as Nocardia and Rhodococcus. The structures of mycolic acids are composed of a meromycolic chain and an alpha-branch. Functional groups and carbon chain lengths vary depending on the genus, species and strain levels of bacteria. Corynebacteria also synthesize mycolic acids, called corynomycolic acids, which are shorter and less modified than mycobacterial mycolic acids. In mycobacteria, the biosynthetic pathway starts with de novo synthesis and elongation of fatty acids by FAS I and FAS II, respectively. FAS II products undergo further elongation, desaturation and modification to produce meromycolic acids, while carboxylation of very-long-chain acyl-CoA further elongated by FAS I yields carboxyacyl-CoA (alpha-branch). Mycolic beta-ketoester formed by condensation of the activated meromycolic chain and the carboxylated acyl chain, upon reduction, leads to the mature mycolate, TMM (trehalose monomycolate). Mycolyltransferase (Ag85) then catalyzes the transfer of a mycolate from TMM to the cell wall arabinogalactan and to other TMMs to form mAGP and TDM (trehalose dimycolate), respectively.

Reactions
* Malonyl-CoA + Acyl-carrier protein => Malonyl-[acyl-carrier protein]. Malonyl-CoA + Acyl-carrier protein <=> CoA + Malonyl-[acyl-carrier protein] (R01626, EC 2.3.1.39). Catalysed by [acyl-carrier-protein] S-malonyltransferase: GLE_1691.
* Apo-[acyl-carrier protein] => Acyl-carrier protein. CoA + Apo-[acyl-carrier protein] <=> Adenosine 3',5'-bisphosphate + Acyl-carrier protein (R01625, EC 2.7.8.7). Catalysed by enterobactin synthetase component D / holo-[acyl-carrier protein] synthase: GLE_5440.

Other genes on the map
* GLE_4440: acyl carrier protein [K02078]
* GLE_4978: hypothetical protein [K02078]
* GLE_1852: acyl carrier protein [K02078]
* GLE_1693: acyl carrier protein [K02078]
* GLE_2102: acyl carrier protein [K02078]
